AGORA 1.03 Eggerthella lenta DSM 2243: Galactose metabolism
Organism: Eggerthella lenta DSM 2243
5 reactions and 5 genes.

reaction | equation | compartment | EC | gene rule | PMID
UTP-Glucose-1-Phosphate Uridylyltransferase | D-Glucose 1-phosphate + proton + UTP ⇌ Diphosphate + UDPglucose | cytosol | - | g.1738.peg.2303 | -
UDPglucose 4-Epimerase | UDPglucose ⇌ UDP-D-galactose(2-) | cytosol | 5.1.3.2 | g.1738.peg.223 | -
Galactose-1-Phosphate Uridylyltransferase | (2R,3R,4S,5R,6R)-3,4,5-trihydroxy-6-(hydroxymethyl)oxan-2-yl phosphate + proton + UTP ⇌ Diphosphate + UDP-D-galactose(2-) | cytosol | 2.7.7.10, 2.7.7.64 | g.1738.peg.1449 | -
b-galactosidase | Water + Lactose → D-Galactose + D-glucose | cytosol | 3.2.1.108, 3.2.1.23 | g.1738.peg.1131 | -
Galactokinase | ATP + D-Galactose → ADP + (2R,3R,4S,5R,6R)-3,4,5-trihydroxy-6-(hydroxymethyl)oxan-2-yl phosphate + proton | cytosol | - | g.1738.peg.1331 | -